HB (cumbof/muODE): alpha-tomatine degradation
Organism: an organism or community that the file does not name
15 reactions and 2 genes.

reaction | equation | compartment | EC | gene rule | PMID
rxn00020_c0: cellobiose glucohydrolase | H2O + CELB => 2 beta-D-Glucose | cytosol | 3.2.1.21 | DS996842_1_284 or DS996846_1_38 | -
rxn00222_c0: cellobiose glucohydrolase | H2O + CELB => 2 D-Glucose | cytosol | 3.2.1.21 | DS996842_1_284 or DS996846_1_38 | -
rxn09978_c0: beta-glucosidase (methyl-alpha-D-glucoside) | H2O + alpha-Methyl-D-glucoside <=> D-Glucose + Methanol | cytosol | 3.2.1.21 | DS996842_1_284 or DS996846_1_38 | -
rxn09979_c0: beta-glucosidase | H2O + beta-Methylglucoside <=> D-Glucose + Methanol | cytosol | 3.2.1.21 | DS996842_1_284 or DS996846_1_38 | -
rxn03402_c0: beta-D-Glucosyl-2-coumarinate glucohydrolase | H2O + beta-D-Glucosyl-2-coumarinate => D-Glucose + 2-Coumarinate | cytosol | 3.2.1.21 | DS996842_1_284 or DS996846_1_38 | -
rxn06403_c0: D-Glucoside glucohydrolase | H2O + D-Glucoside => D-Glucose + ROH | cytosol | 3.2.1.21 | DS996842_1_284 or DS996846_1_38 | -
rxn06823_c0: Cyanoglycoside glucohydrolase | H2O + Cyanoglycoside => D-Glucose + Cyanohydrin | cytosol | 3.2.1.21 | DS996842_1_284 or DS996846_1_38 | -
rxn15007_c0: cellobiose glucohydrolase | H2O + beta-Cellobiose => 2 beta-D-Glucose | cytosol | 3.2.1.21 | DS996842_1_284 or DS996846_1_38 | -
rxn15033_c0: cellobiose glucohydrolase | H2O + alpha-Cellobiose => 2 ALPHA-D-GLUCOSE | cytosol | 3.2.1.21 | DS996842_1_284 or DS996846_1_38 | -
rxn15501_c0: Cyanoglycoside glucohydrolase | H2O + Cyanoglycoside => beta-D-Glucose + Cyanohydrin | cytosol | 3.2.1.21 | DS996842_1_284 or DS996846_1_38 | -
rxn15502_c0: Cyanoglycoside glucohydrolase | H2O + Cyanoglycoside => Cyanohydrin + ALPHA-D-GLUCOSE | cytosol | 3.2.1.21 | DS996842_1_284 or DS996846_1_38 | -
rxn15505_c0: beta-D-Glucosyl-2-coumarinate glucohydrolase | H2O + beta-D-Glucosyl-2-coumarinate => beta-D-Glucose + 2-Coumarinate | cytosol | 3.2.1.21 | DS996842_1_284 or DS996846_1_38 | -
rxn15506_c0: beta-D-Glucosyl-2-coumarinate glucohydrolase | H2O + beta-D-Glucosyl-2-coumarinate => 2-Coumarinate + ALPHA-D-GLUCOSE | cytosol | 3.2.1.21 | DS996842_1_284 or DS996846_1_38 | -
rxn15575_c0: 1,4-beta-D-Glucan glucohydrolase | H2O + Cellulose => beta-D-Glucose | cytosol | 3.2.1.21 | DS996842_1_284 or DS996846_1_38 | -
rxn90112_c0: Extracellular cellulose degradation | 499 H2O + Cellulose-e0 => 500 D-Glucose | extracellular space | 3.2.1.21 | DS996842_1_284 or DS996846_1_38 | -